Cofactor and Prosthetic Group Biosynthesis, Queuosine biosynthesis in an organism or community that the file does not name
Subsystem of 15070 (SBRG/Pseudomonas_putida_GEMs), a genome-scale metabolic model of an organism or community that the file does not name. It holds 9 reactions and 3 genes.
The model file names no subsystems; reactions are grouped by the subsystem or pathway that their identifiers have in BiGG, VMH, KEGG or MetaCyc, so a group may be only a fragment of its pathway.

1. tRNA guanosine34 transglycosylase trnahis (TGTASE1), EC 2.4.2.29
   7-aminomethyl-7-deazaguanine + TRNA(His) => Guanine + L Histidyl tRNA His preQ1 modified  (cytosol)
   Genes: PP_0833

2. S adenosylmethioninetRNA ribosyltransferase isomerase trnahis (QUEA1)
   S-Adenosyl-L-methionine + L Histidyl tRNA His preQ1 modified => Adenine + 2 H+ + L-Methionine + L Histidyl tRNA His epoxyqueuosine34  (cytosol)
   Genes: PP_0832

3. epoxyqueuosine reductase trnahis (QOR1)
   H+ + NADH + L Histidyl tRNA His epoxyqueuosine34 => H2O + NAD+ + L Histidyl tRNA His queuosine34  (cytosol)
   Genes: PP_4900

4. tRNA guanosine34 transglycosylase trnatyr (TGTASE2), EC 2.4.2.29
   7-aminomethyl-7-deazaguanine + TRNA(Tyr) => Guanine + TRNA Tyr preQ1 modified  (cytosol)
   Genes: PP_0833

5. S adenosylmethioninetRNA ribosyltransferase isomerase trnatyr (QUEA2)
   S-Adenosyl-L-methionine + TRNA Tyr preQ1 modified => Adenine + 2 H+ + L-Methionine + Trnatyr epoxyqueuosine34  (cytosol)
   Genes: PP_0832

6. epoxyqueuosine reductase trnatyr (QOR2)
   H+ + NADH + Trnatyr epoxyqueuosine34 => H2O + NAD+ + TRNA tyr queuosine34  (cytosol)
   Genes: PP_4900

7. tRNA guanosine34 transglycosylase trnaasp (TGTASE3), EC 2.4.2.29
   7-aminomethyl-7-deazaguanine + TRNA(Asp) => Guanine + TRNA Asp preQ1 modified  (cytosol)
   Genes: PP_0833

8. S adenosylmethioninetRNA ribosyltransferase isomerase trnaasp (QUEA3)
   S-Adenosyl-L-methionine + TRNA Asp preQ1 modified => Adenine + 2 H+ + L-Methionine + Trnaasp epoxyqueuosine34  (cytosol)
   Genes: PP_0832

9. epoxyqueuosine reductase trnaasp (QOR3)
   H+ + NADH + Trnaasp epoxyqueuosine34 => H2O + NAD+ + TRNA asp queuosine34  (cytosol)
   Genes: PP_4900